Clostridium difficile 630 (csbl/Jenior_CdifficileGENRE_2021): Alanine, aspartate and glutamate metabolism
Organism: Clostridioides difficile 630
6 reactions and 16 genes.
The model file names no subsystems; reactions are grouped by the subsystem or pathway that their identifiers have in BiGG, VMH, KEGG or MetaCyc, so a group may be only a fragment of its pathway.

1. L-Alanine:glyoxylate aminotransferase (rxn00272_c), EC 2.6.1.44
   L-Alanine + Glyoxalate ⇌ Pyruvate + Glycine  (cytosol)
   Genes: 272563.8.peg.1045

2. aspartate racemase (rxn00348_c), EC 5.1.1.13
   L-Aspartate ⇌ D-Aspartate  (cytosol)
   Genes: 272563.8.peg.2370 or 272563.8.peg.2133

3. L-glutamine:D-fructose-6-phosphate isomerase (deaminating) (rxn00555_c), EC 2.6.1.16
   L-Glutamine + D-fructose-6-phosphate ⇌ L-Glutamate + D-Glucosamine phosphate  (cytosol)
   Genes: 272563.8.peg.1406

4. L-Glutamate:NAD+ oxidoreductase (deaminating) (rxn00182_c), EC 1.4.1.2, 1.4.1.3, 1.4.1.4
   H2O + NAD + L-Glutamate ⇌ NADH + NH3 + 2-Oxoglutarate + H+  (cytosol)
   Genes: 272563.8.peg.198

5. L-Aspartate:2-oxoglutarate aminotransferase (rxn00260_c), EC 2.6.1.1
   2-Oxoglutarate + L-Aspartate ⇌ L-Glutamate + Oxaloacetate  (cytosol)
   Genes: 272563.8.peg.1124 or 272563.8.peg.122 or 272563.8.peg.1479 or 272563.8.peg.2369 or 272563.8.peg.2400 or 272563.8.peg.2499 or 272563.8.peg.2606 or 272563.8.peg.2955 or 272563.8.peg.3510 or 272563.8.peg.3606

6. L-Glutamate:NADP+ oxidoreductase (transaminating) (rxn00085_c), EC 1.4.1.13
   NADP + 2 L-Glutamate ⇌ NADPH + 2-Oxoglutarate + L-Glutamine + H+  (cytosol)
   Genes: 272563.8.peg.866